EMBL GEMs Clostridium cochlearium NLAE zl C224: Pentose phosphate pathway
Organism: Clostridium cochlearium NLAE zl C224
8 reactions and 7 genes.
The model file names no subsystems; reactions are grouped by the subsystem or pathway that their identifiers have in BiGG, VMH, KEGG or MetaCyc, so a group may be only a fragment of its pathway.

1. Glucose 6 phosphate isomerase (G6PI), EC 5.3.1.9
   D-Glucose 6-phosphate ⇌ Beta D glucose 6 phosphate  (cytosol)
   Genes: WP_089863488.1

2. Ribose-5-phosphate isomerase (RPI), EC 5.3.1.6
   Alpha-D-Ribose 5-phosphate ⇌ D-Ribulose 5-phosphate  (cytosol)
   Genes: rpiB

3. Ribulose 5-phosphate 3-epimerase (RPE), EC 5.1.3.1
   D-Ribulose 5-phosphate ⇌ D-Xylulose 5-phosphate  (cytosol)
   Genes: WP_089864083.1

4. Transketolase (TKT1), EC 2.2.1.1
   Alpha-D-Ribose 5-phosphate + D-Xylulose 5-phosphate ⇌ Glyceraldehyde 3-phosphate + Sedoheptulose 7-phosphate  (cytosol)
   Genes: WP_089866290.1

5. Transaldolase (TALA), EC 2.2.1.2
   Glyceraldehyde 3-phosphate + Sedoheptulose 7-phosphate ⇌ D-Erythrose 4-phosphate + D-Fructose 6-phosphate  (cytosol)
   Genes: fsa

6. Transketolase (TKT2), EC 2.2.1.1
   D-Erythrose 4-phosphate + D-Xylulose 5-phosphate ⇌ D-Fructose 6-phosphate + Glyceraldehyde 3-phosphate  (cytosol)
   Genes: WP_089866290.1

7. Phosphofructokinase (s7p) (PFK_3), EC 2.7.1.11
   ATP + Sedoheptulose 7-phosphate → ADP + H+ + Sedoheptulose 1,7-bisphosphate  (cytosol)
   Genes: pfkA

8. Sedoheptulose-bisphosphatase (SBP), EC 3.1.3.37
   H2O + Sedoheptulose 1,7-bisphosphate → Phosphate + Sedoheptulose 7-phosphate  (cytosol)
   Genes: glpX

Genes: WP_089863488.1, pfkA, WP_089864083.1, rpiB, glpX, fsa, WP_089866290.1